Two-component system - Rickettsia massiliae AZT80
KEGG pathway rmi02020
Organism: Rickettsia massiliae AZT80 (Prokaryotes > Bacteria > Alphaproteobacteria > Rickettsia)
Genes are placed on KEGG's reference pathway by orthology. The organism may not use every step.
Class: Environmental Information Processing > Signal transduction

Two-component signal transduction systems enable bacteria to sense, respond, and adapt to changes in their environment or in their intracellular state. Each two-component system consists of a sensor protein-histidine kinase (HK) and a response regulator (RR). In the prototypical two-component pathway, the sensor HK phosphorylates its own conserved His residue in response to a signal(s) in the environment. Subsequently, the phosphoryl group of HK is transferred onto a specific Asp residue on the RR. The activated RR can then effect changes in cellular physiology, often by regulating gene expression. Two-component pathways thus often enable cells to sense and respond to stimuli by inducing changes in transcription.

[Interactions and regulation (reference wiring, genes placed by orthology)]
- Potassium cation is linked to RMB_05075 [envZ] (relation type not given).
- RMB_05075 [envZ] activates RMB_05070 [ompR] by phosphorylation.
- Nitrogen is linked to RMB_03235 [ntrY] (relation type not given).
- RMB_03235 [ntrY] activates RMB_03705 [ntrX] by phosphorylation.
- RMB_06610 [pleC] activates pleD by phosphorylation.
- pleD is linked to 3',5'-Cyclic diGMP (relation type not given).

[Genes]
- RMB_05075: osmolarity sensor protein EnvZ [K07638; EC 2.7.13.3]
- RMB_05070: PetR [K07659]
- RMB_00965: serine protease [K04771; EC 3.4.21.107]
- RMB_06430: cytochrome c oxidase assembly protein [K02259; EC 1.17.99.9]
- dnaA (RMB_03385): chromosomal replication initiation protein [K02313]
- RMB_04810: hypothetical protein [K27078]
- RMB_04665: glutamine synthetase [K01915; EC 6.3.1.2]
- RMB_03235: nitrogen regulation protein NtrY [K13598; EC 2.7.13.3]
- RMB_03705: nitrogen assimilation regulatory protein NtrX [K13599]
- RMB_06610: histidine kinase sensor protein [K07716; EC 2.7.13.3]
- pleD (RMB_06550): response regulator PleD [K02488; EC 2.7.7.65]
- RMB_00640: transcriptional activator protein CzcR [K13584]
- RMB_06355: Ubiquinol-cytochrome c reductase iron-sulfur subunit [K00411; EC 7.1.1.8]
- RMB_06350: cytochrome b [K00412]
- RMB_06340: cytochrome c1, heme protein precursor [K00413]
- RMB_06455: cytochrome c [K08738]
- RMB_01580: cytochrome d ubiquinol oxidase subunit I [K00425; EC 7.1.1.7]
- RMB_01585: cytochrome d ubiquinol oxidase subunit II [K00426; EC 7.1.1.7]
- RMB_06635: outer membrane protein tolC precursor [K12340]
- RMB_05775: UDP-N-acetylglucosamine 2-epimerase [K01791; EC 5.1.3.14]
